Pathway: Carbon metabolism - Carex rostrata (bottle sedge)
KEGG pathway crot01200
Organism: Carex rostrata (bottle sedge) (Eukaryotes > Plants > Monocots > Sedge family)
Derived from the reference map by orthology, which does not show that the pathway is active here.
Only part of this genome's gene assignments is listed here.
Class: Pathway map

Carbon metabolism is the most basic aspect of life. This map presents an overall view of central carbon metabolism, where the number of carbons is shown for each compound denoted by a circle, excluding a cofactor (CoA, CoM, THF, or THMPT) that is replaced by an asterisk. The map contains carbon utilization pathways of glycolysis (map00010), pentose phosphate pathway (map00030), and citrate cycle (map00020), and six known carbon fixation pathways (map00710 and map00720) as well as some pathways of methane metabolism (map00680). The six carbon fixation pathways are: (1) reductive pentose phosphate cycle (Calvin cycle) in plants and cyanobacteria that perform oxygenic photosynthesis, (2) reductive citrate cycle in photosynthetic green sulfur bacteria and some chemolithoautotrophs, (3) 3-hydroxypropionate bi-cycle in photosynthetic green nonsulfur bacteria, two variants of 4-hydroxybutyrate pathways in Crenarchaeota called (4) hydroxypropionate-hydroxybutyrate cycle and (5) dicarboxylate-hydroxybutyrate cycle, and (6) reductive acetyl-CoA pathway in methanogenic bacteria.

## Photorespiration (module M00532, partly present)
1) D-Ribulose 1,5-bisphosphate => 2-Phosphoglycolate + 3-Phospho-D-glycerate. Reaction R03140.
2) 2-Phosphoglycolate => Glycolate. 2-Phosphoglycolate + H2O <=> Glycolate + Orthophosphate (R01334, EC 3.1.3.18). Catalysed by phosphoglycolate phosphatase: 144566473.
3) Glycolate + Oxygen => Glyoxylate + Hydrogen peroxide. Reaction R00475.
4) Hydrogen peroxide => Oxygen. Reaction R00009.
5) From the product of step 3: Glyoxylate + L-Glutamate => 2-Oxoglutarate + Glycine. Glycine + 2-Oxoglutarate <=> Glyoxylate + L-Glutamate (R00372, EC 2.6.1.44). Catalysed by alanine-glyoxylate transaminase / serine-glyoxylate transaminase / serine-pyruvate transaminase: AGT (144549630).
Alternative to step 5: Glyoxylate => Glycine. L-Alanine + Glyoxylate <=> Pyruvate + Glycine (R00369, EC 2.6.1.44). Catalysed by alanine-glyoxylate transaminase / serine-glyoxylate transaminase / serine-pyruvate transaminase: AGT.
6) Glycine => L-Serine. Reaction R00945.
7) L-Serine + Glyoxylate <=> Hydroxypyruvate + Glycine (R00588, EC 2.6.1.45). Catalysed by alanine-glyoxylate transaminase / serine-glyoxylate transaminase / serine-pyruvate transaminase: AGT.
8) Hydroxypyruvate => D-Glycerate. D-Glycerate + NAD+ <=> Hydroxypyruvate + NADH + H+ (R01388, EC 1.1.1.29). Catalysed by glycerate dehydrogenase: HPR (144561659).
9) D-Glycerate => 3-Phospho-D-glycerate. ATP + D-Glycerate <=> ADP + 3-Phospho-D-glycerate (R01514, EC 2.7.1.31). Catalysed by D-glycerate 3-kinase: 144562799.
10) From the product of step 7: Glycine => Ammonia. Glycine + Tetrahydrofolate + NAD+ <=> 5,10-Methylenetetrahydrofolate + Ammonia + CO2 + NADH + H+ (R01221, EC 1.4.1.27). Catalysed by dihydrolipoyl dehydrogenase: 144556987; glycine cleavage system T protein (aminomethyltransferase): 144569507; glycine cleavage system H protein: 144561785.

## Glycine cleavage system (module M00621, partly present)
1) Glycine + Lipoylprotein => [Protein]-S8-aminomethyldihydrolipoyllysine + CO2. Reaction R03425.
2) [Protein]-S8-aminomethyldihydrolipoyllysine + Tetrahydrofolate <=> Dihydrolipoylprotein + 5,10-Methylenetetrahydrofolate + Ammonia (R04125, EC 2.1.2.10). Catalysed by glycine cleavage system T protein (aminomethyltransferase): 144569507.
3) Dihydrolipoylprotein => Lipoylprotein. Dihydrolipoylprotein + NAD+ <=> Lipoylprotein + NADH + H+ (R03815, EC 1.8.1.4). Catalysed by dihydrolipoyl dehydrogenase: 144556987.
4) From the substrate of step 2: Glycine + Tetrahydrofolate => Ammonia + 5,10-Methylenetetrahydrofolate. Reaction R01221 (144556987, 144569507, 144561785), as in step 10 of module M00532.

## Further reactions
Fumarate <=> (S)-Malate. (S)-Malate <=> Fumarate + H2O (R01082, EC 4.2.1.2). Catalysed by fumarate hydratase, class II: FUM1 (144548918).
3-Phospho-D-glyceroyl phosphate <=> D-Glyceraldehyde 3-phosphate. D-Glyceraldehyde 3-phosphate + Orthophosphate + NADP+ <=> 3-Phospho-D-glyceroyl phosphate + NADPH + H+ (R01063, EC 1.2.1.13). Catalysed by glyceraldehyde-3-phosphate dehydrogenase (NADP+) (phosphorylating): 144550981, GAPB (144551438).
D-Glyceraldehyde 3-phosphate + Glycerone phosphate <=> D-Fructose 1,6-bisphosphate. D-Fructose 1,6-bisphosphate <=> Glycerone phosphate + D-Glyceraldehyde 3-phosphate (R01068, EC 4.1.2.13). Catalysed by fructose-bisphosphate aldolase, class I: 144575415.
D-Erythrose 4-phosphate + Glycerone phosphate => Sedoheptulose 1,7-bisphosphate. Sedoheptulose 1,7-bisphosphate <=> Glycerone phosphate + D-Erythrose 4-phosphate (R01829, EC 4.1.2.13). Catalysed by fructose-bisphosphate aldolase, class I: 144575415.
D-Ribulose 5-phosphate => D-Ribulose 1,5-bisphosphate. ATP + D-Ribulose 5-phosphate <=> ADP + D-Ribulose 1,5-bisphosphate (R01523, EC 2.7.1.19). Catalysed by phosphoribulokinase: PRK (144558580).
beta-D-Glucose 6-phosphate => D-Glucono-1,5-lactone 6-phosphate. beta-D-Glucose 6-phosphate + NADP+ <=> D-Glucono-1,5-lactone 6-phosphate + NADPH + H+ (R02736, EC 1.1.1.363, 1.1.1.49). Catalysed by glucose-6-phosphate 1-dehydrogenase: 144566557.
beta-D-Glucose 6-phosphate => D-Glucono-1,5-lactone 6-phosphate. beta-D-Glucose 6-phosphate + NAD+ <=> D-Glucono-1,5-lactone 6-phosphate + NADH + H+ (R10907, EC 1.1.1.363). Catalysed by glucose-6-phosphate 1-dehydrogenase: 144566557.
Oxaloacetate <=> L-Aspartate. L-Aspartate + 2-Oxoglutarate <=> Oxaloacetate + L-Glutamate (R00355, EC 2.6.1.1). Catalysed by aspartate aminotransferase, mitochondrial: ASP1 (144571430).
Acetate => Acetyl-CoA. ATP + Acetate + CoA <=> AMP + Diphosphate + Acetyl-CoA (R00235, EC 6.2.1.1). Catalysed by acetyl-CoA synthetase: ACS (144550983); acetate/butyrate---CoA ligase: 144555196.
Formate + Tetrahydrofolate => 10-Formyltetrahydrofolate. Tetrahydrofolate + Formate + ATP <=> ADP + Orthophosphate + 10-Formyltetrahydrofolate (R00943, EC 6.3.4.3). Catalysed by formate--tetrahydrofolate ligase: THFS (144574291).
3-Hydroxypropionyl-CoA => 3-Hydroxypropanoate. 3-Hydroxypropanoate + CoA <=> 3-Hydroxypropionyl-CoA + H2O (R03158, EC 3.1.2.4). Catalysed by 3-hydroxyisobutyryl-CoA hydrolase: 144551599.
3-Oxopropanoate => Acetyl-CoA. 3-Oxopropanoate + CoA + NAD+ <=> Acetyl-CoA + CO2 + NADH + H+ (R00705, EC 1.2.1.18, 1.2.1.27). Catalysed by malonate-semialdehyde dehydrogenase (acetylating) / methylmalonate-semialdehyde dehydrogenase: ALDH6B2 (144574764).
3-Oxopropanoate => Acetyl-CoA. 3-Oxopropanoate + CoA + NADP+ <=> Acetyl-CoA + CO2 + NADPH + H+ (R00706, EC 1.2.1.18). Catalysed by malonate-semialdehyde dehydrogenase (acetylating) / methylmalonate-semialdehyde dehydrogenase: ALDH6B2.
Citrate <=> Isocitrate (R01324, EC 4.2.1.3). Catalysed by aconitate hydratase: 144551515, ACO2 (144561682).
O-Acetyl-L-serine + Hydrogen sulfide => L-Cysteine. O-Acetyl-L-serine + Hydrogen sulfide <=> L-Cysteine + Acetate (R00897, EC 2.5.1.47). Catalysed by L-3-cyanoalanine synthase/ cysteine synthase: CYSC1 (144562299).
D-Ribose 5-phosphate <=> 5-Phospho-alpha-D-ribose 1-diphosphate. ATP + D-Ribose 5-phosphate <=> AMP + 5-Phospho-alpha-D-ribose 1-diphosphate (R01049, EC 2.7.6.1). Catalysed by ribose-phosphate pyrophosphokinase: 144572595.
Succinyl-CoA <=> Succinate. GTP + Succinate + CoA <=> GDP + Orthophosphate + Succinyl-CoA (R00432, EC 6.2.1.4). Catalysed by succinyl-CoA synthetase alpha subunit: 144545168; succinyl-CoA synthetase beta subunit: 144567362.
Succinyl-CoA <=> Succinate. ITP + Succinate + CoA <=> IDP + Orthophosphate + Succinyl-CoA (R00727, EC 6.2.1.4). Catalysed by succinyl-CoA synthetase alpha subunit: 144545168; succinyl-CoA synthetase beta subunit: 144567362.
Isocitrate => Glyoxylate. Isocitrate <=> Succinate + Glyoxylate (R00479, EC 4.1.3.1). Catalysed by isocitrate/methylisocitrate lyase: ICL (144552960).
Pyruvate => Acetyl-CoA. Pyruvate + CoA + NAD+ <=> Acetyl-CoA + CO2 + NADH + H+ (R00209, EC 1.2.1.104). Catalysed by dihydrolipoyl dehydrogenase: 144556987.
2-Oxoglutarate => Succinyl-CoA. 2-Oxoglutarate + CoA + NAD+ <=> Succinyl-CoA + CO2 + NADH + H+ (R08549, EC 1.2.1.105). Catalysed by dihydrolipoyl dehydrogenase: 144556987.
L-Serine => Ammonia + Pyruvate. L-Serine <=> Pyruvate + Ammonia (R00220, EC 4.3.1.19). Catalysed by threonine dehydratase: OMR1 (144564948).
Formaldehyde => Formate. S-Formylglutathione + H2O <=> Formate + Glutathione (R00527, EC 3.1.2.12). Catalysed by S-formylglutathione hydrolase: SFGH (144554136).
Formaldehyde => Formate. S-(Hydroxymethyl)glutathione + NAD+ <=> S-Formylglutathione + NADH + H+ (R06983, EC 1.1.1.284). Catalysed by S-(hydroxymethyl)glutathione dehydrogenase / alcohol dehydrogenase: HOT5 (144547999).
Formamide => Formate + Ammonia. Formamide + H2O <=> Formate + Ammonia (R00524, EC 3.5.1.49). Catalysed by formamidase: 144569293.

## Modules complete in this genome
Citrate cycle, first carbon oxidation, oxaloacetate => 2-oxoglutarate (M00010)
PRPP biosynthesis, ribose-5P => PRPP (M00005)
